40518.0 (lanl/friendlyNets): biotin biosynthesis I
Organism: Ruminococcus bromii
5 reactions and 6 genes.
The model file names no subsystems; reactions are grouped by the subsystem or pathway that their identifiers have in BiGG, VMH, KEGG or MetaCyc, so a group may be only a fragment of its pathway.

- Malonyl-acp-methyl-ester + Malonyl-acyl-carrierprotein- ⇌ CO2 + ACP + 3-Ketoglutaryl-ACP-methyl-ester in the cytosol. 3-oxo-glutaryl-[acp] methyl ester synthase, encoded by WP_117886664.1 or WP_117886264.1 or WP_117886612.1.
- 3-Ketoglutaryl-ACP-methyl-ester + NADPH + H+ ⇌ 3-Hydroxyglutaryl-ACP-methyl-ester + NADP in the cytosol. 3-oxo-glutaryl-[acp] methyl ester reductase (EC 1.1.1.100), encoded by WP_117847488.1.
- 3-Hydroxyglutaryl-ACP-methyl-ester → Enoylglutaryl-ACP-methyl-esters + H2O in the cytosol. RXN-11477 (EC 4.2.1.59), encoded by QDF94_RS03610 or WP_117522667.1.
- 3-Ketopimeloyl-ACP-methyl-esters + NADPH + H+ ⇌ NADP + 3-hydroxypimeloyl-ACP-methyl-esters in the cytosol. 3-oxo-pimeloyl-[acp] methyl ester reductase (EC 1.1.1.100), encoded by WP_117847488.1.
- 3-hydroxypimeloyl-ACP-methyl-esters → Enoylpimeloyl-ACP-methyl-esters + H2O in the cytosol. RXN-11481 (EC 4.2.1.59), encoded by QDF94_RS03610 or WP_117522667.1.